beta-Lactam resistance - Helicobacter pylori 51
KEGG pathway hpd01501
Organism: Helicobacter pylori 51 (Prokaryotes > Bacteria > Campylobacterota > Helicobacter)
The steps and any description are KEGG's general ones. This genome's genes are matched to them by orthology.
Class: Human Diseases > Drug resistance: antimicrobial

## Interactions and regulation (reference wiring, genes placed by orthology)
* Key: -> activation, -| inhibition, => induced expression, =| repressed expression, --- binding, -+- dissociation, ..> indirect effect, -/- lost interaction, ... state change.
* beta-Lactam antibiotics -| pbp1A; pbp2; ftsI; the complex of acrB + hefB + hefA/KHP_1340 [tolC]

## Genes
* hefB (KHP_0712): membrane fusion protein of the hefABC efflux system [K03585]
* acrB (KHP_0711): cytoplasmic pump protein of the hefABC efflux system [K18138]
* hefA (KHP_0713): outer-membrane protein of the hefABC efflux system [K12340]
* KHP_1340: hypothetical protein [K12340]
* pbp1A (KHP_0721): penicillin-binding protein 1 [K05366; EC 2.4.99.28, 3.4.16.4]
* pbp2 (KHP_1434): penicillin-binding protein 2 [K05515; EC 3.4.16.4]
* ftsI (KHP_1426): penicillin-binding protein 3 or FtsI [K03587; EC 3.4.16.4]
